Pentose and glucuronate interconversions in Sinorhizobium meliloti (strain SM11)
Subsystem of Path2Models BMID000000142306, a genome-scale metabolic model of Sinorhizobium meliloti (strain SM11). It holds 16 reactions and 22 genes.
The model assigns no subsystems; reactions are grouped by the KEGG pathway of their KEGG reaction, so a group may be only a fragment of its pathway. Arrows are two-way because the pipeline did not curate directions.

1. D-Ribulose-5-phosphate 3-epimerase, EC 5.1.3.1
   D-xylulose 5-phosphate(2-) <=> D-ribulose 5-phosphate(2-)  (intracellular)
   Genes: SM11_chr1642 or SM11_pD1415

2. ATP:3-dehydro-L-gulonate 6-phosphotransferase, EC 2.7.1.53
   H(+) + 3-dehydro-L-gulonate 6-phosphate + ADP <=> ATP + 3-dehydro-L-gulonate  (intracellular)
   Genes: SM11_pD1131

3. ATP:D-xylulose 5-phosphotransferase, EC 2.7.1.17
   H(+) + D-xylulose 5-phosphate(2-) + ADP <=> ATP + D-Xylulose  (intracellular)
   Genes: SM11_chr2715 or SM11_chr2716 or SM11_chr2723 or SM11_chr3067

4. Xylitol:NAD+ 2-oxidoreductase (D-xylulose-forming), EC 1.1.1.9
   H(+) + NADH(2-) + D-Xylulose <=> xylitol + NAD(+)  (intracellular)
   Genes: SM11_chr2680

5. UDP-glucose:NAD+ 6-oxidoreductase, EC 1.1.1.22
   H2O + UDP-D-glucose(2-) + 2 NAD(+) <=> 3 H(+) + 2 NADH(2-) + UDP-alpha-D-glucuronate(3-)  (intracellular)
   Genes: SM11_chr0747

6. D-Mannonate:NAD+ 5-oxidoreductase, EC 1.1.1.57
   H(+) + NADH(2-) + D-fructuronate <=> D-mannonate + NAD(+)  (intracellular)
   Genes: SM11_pD0176

7. D-mannonate hydro-lyase, EC 4.2.1.8
   H2O + 2-dehydro-3-deoxy-D-gluconate <=> D-mannonate  (intracellular)
   Genes: SM11_pD1180

8. 2-Dehydro-3-deoxy-D-gluconate:NAD+ 5-oxidoreductase, EC 1.1.1.125, 1.1.1.127
   H(+) + NADH(2-) + 3-deoxy-D-glycero-hexo-2,5-diulosonate <=> 2-dehydro-3-deoxy-D-gluconate + NAD(+)  (intracellular)
   Genes: SM11_pD0674

9. D-altronate hydro-lyase (2-dehydro-3-deoxy-D-gluconate-forming), EC 4.2.1.7
   H2O + 2-dehydro-3-deoxy-D-gluconate <=> D-altronate  (intracellular)
   Genes: SM11_chr3482

10. D-xylose aldose-ketose-isomerase, EC 5.3.1.5
   D-xylose <=> D-Xylulose  (intracellular)
   Genes: SM11_chr3066

11. ATP:L-xylulose 5-phosphotransferase, EC 2.7.1.53
   H(+) + L-xylulose 5-phosphate(2-) + ADP <=> ATP + L-Xylulose  (intracellular)
   Genes: SM11_pD1131

12. UTP:alpha-D-glucose-1-phosphate uridylyltransferase, EC 2.7.7.9
   H(+) + diphosphate(3-) + UDP-D-glucose(2-) <=> H(+) + UTP (3-) + alpha-D-glucose 1-phosphate(2-)  (intracellular)
   Genes: SM11_chr2972 or SM11_pD0514

13. D-glucuronate aldose-ketose-isomerase, EC 5.3.1.12
   D-glucopyranuronate <=> D-fructuronate  (intracellular)
   Genes: SM11_pD0668

14. D-Galacturonate aldose-ketose-isomerase, EC 5.3.1.12
   D-Tagaturonate <=> alpha-D-galacturonate  (intracellular)
   Genes: SM11_pD0668

15. 5-Dehydro-4-deoxy-D-glucuronate ketol-isomerase, EC 5.3.1.17
   5-dehydro-4-deoxy-D-glucuronate <=> 3-deoxy-D-glycero-hexo-2,5-diulosonate  (intracellular)
   Genes: SM11_pC1626 or SM11_pD0673

16. 2,5-dioxopentanoate:NADP+ 5-oxidoreductase, EC 1.2.1.-, 1.2.1.26, 1.2.1.3
   H2O + NADP(+) + 2,5-dioxopentanoate <=> 2 H(+) + 2-oxoglutarate + NADPH  (intracellular)
   Genes: SM11_chr3413 or SM11_pC0618 or SM11_pD0414